Urea cycle in Erysipelotrichaceae nov ERR2230108
Subsystem of AGORA2 Erysipelotrichaceae nov ERR2230108, a genome-scale metabolic model of Erysipelotrichaceae nov ERR2230108, version 2.01. It holds 6 reactions and 6 genes.

1. N-acetylglutamate synthase (ACGS), EC 2.3.1.1
   Acetyl-CoA + L-glutamate => N-acetyl-L-glutamate(2-) + CoA + H+  (cytosol)
   Genes: ERR2230108.contigs.RAST.CDS.756 or ERR2230108.contigs.RAST.CDS.2023
   MetaNetX MNXR30582

2. Acetylornithine deacetylase, reversible (ACODAr), EC 3.5.1.14, 3.5.1.16
   N(2)-acetyl-L-ornithine + H2O <=> Acetate + Ornithine  (cytosol)
   Genes: ERR2230108.contigs.RAST.CDS.720
   MetaNetX MNXR30607

3. ornithine carbamoyltransferase (OCBT), EC 2.1.3.3
   Carbamoyl phosphate + Ornithine <=> L-citrulline + H+ + phosphate  (cytosol)
   Genes: ERR2230108.contigs.RAST.CDS.2029
   MetaNetX MNXR51003

4. N-acetyl-g-glutamyl-phosphate reductase (AGPR), EC 1.2.1.38
   2-acetamido-5-oxopentanoate + NADP+ + phosphate <=> N-acetyl-L-gamma-glutamyl phosphate(3-) + H+ + NADPH  (cytosol)
   Genes: ERR2230108.contigs.RAST.CDS.2024
   MetaNetX MNXR571

5. Arginase (ARGN), EC 3.5.3.1
   L-arginine + H2O => Ornithine + Urea  (cytosol)
   Genes: ERR2230108.contigs.RAST.CDS.2285
   Rhea 20572; KEGG R00551; MetaNetX MNXR95945

6. L-Glutamate 5-Semialdehyde Dehydratase (Spontaneous) (G5SADs)
   L-Glutamate 5-semialdehyde => 1-Pyrroline-5-carboxylate + H2O + H+  (cytosol)
   Rhea 28237; KEGG R03314; MetaNetX MNXR99897